Cardiolipin Biosynthesis CL(18:1(11Z)/22:5(7Z,10Z,13Z,16Z,19Z)/22:5(4Z,7Z,10Z,13Z,16Z)/18:1(11Z)) (SMP0094300, PW095321)

Organism: Rattus norvegicus
Category: Metabolite Pathway / Metabolic

Summary
Cardiolipin (CL) is an important component of the inner mitochondrial membrane where it constitutes about 20% of the total lipid composition. It is essential for the optimal function of numerous enzymes that are involved in mitochondrial energy metabolism (Wikipedia). Cardiolipin biosynthesis occurs mainly in the mitochondria, but there also exists an alternative synthesis route for CDP-diacylglycerol that takes place in the endoplasmic reticulum. This second route may supplement this pathway. All membrane-localized enzymes are coloured dark green in the image. First, dihydroxyacetone phosphate (or glycerone phosphate) from glycolysis is used by the cytosolic enzyme glycerol-3-phosphate dehydrogenase [NAD(+)] to synthesize sn-glycerol 3-phosphate. Second, the mitochondrial outer membrane enzyme glycerol-3-phosphate acyltransferase esterifies an acyl-group to the sn-1 position of sn-glycerol 3-phosphate to form 1-acyl-sn-glycerol 3-phosphate (lysophosphatidic acid or LPA). Third, the enzyme 1-acyl-sn-glycerol-3-phosphate acyltransferase converts LPA into phosphatidic acid (PA or 1,2-diacyl-sn-glycerol 3-phosphate) by esterifying an acyl-group to the sn-2 position of the glycerol backbone. PA is then transferred to the inner mitochondrial membrane to continue cardiolipin synthesis. Fourth, magnesium-dependent phosphatidate cytidylyltransferase catalyzes the conversion of PA into CDP-diacylglycerol. Fifth, CDP-diacylglycerol--glycerol-3-phosphate 3-phosphatidyltransferase synthesizes phosphatidylglycerophosphate (PGP). Sixth, phosphatidylglycerophosphatase and protein-tyrosine phosphatase dephosphorylates PGP to form phosphatidylglycerol (PG). Last, cardiolipin synthase catalyzes the synthesis of cardiolipin by transferring a phosphatidyl group from a second CDP-diacylglycerol to PG. It requires a divalent metal cation cofactor.

Proteins
Phosphatidate cytidylyltransferase (Cds2, G3V8W2); Phosphatidylglycerophosphatase and protein-tyrosine phosphatase 1 (Ptpmt1, G3V7B6); CDP-diacylglycerol--glycerol-3-phosphate 3-phosphatidyltransferase (Pgs1, D4A5W8); Cardiolipin synthase (CMP-forming) (Crls1, Q5U2V5); Glycerol-3-phosphate dehydrogenase [NAD(+)] (Gpd1l, D3ZAP9); Glycerol-3-phosphate acyltransferase 2, mitochondrial (Gpat2, D3ZI76); 1-acylglycerol-3-phosphate O-acyltransferase 1

Metabolites
CDP-DG(18:1(11Z)/22:5(7Z,10Z,13Z,16Z,19Z)); CDP-DG(22:5(4Z,7Z,10Z,13Z,16Z)/18:1(11Z)); CL(18:1(11Z)/22:5(7Z,10Z,13Z,16Z,19Z)/22:5(4Z,7Z,10Z,13Z,16Z)/18:1(11Z)); Clupanodonoyl-CoA; Coenzyme A; Cytidine monophosphate; Cytidine triphosphate; Dihydroxyacetone phosphate; Glycerol 3-phosphate; Hydrogen Ion; LPA(18:1(11Z)/0:0); NAD; NADH; PA(18:1(11Z)/22:5(7Z,10Z,13Z,16Z,19Z)); PG(18:1(11Z)/22:5(7Z,10Z,13Z,16Z,19Z)); PGP(18:1(11Z)/22:5(7Z,10Z,13Z,16Z,19Z)); Phosphate; Pyrophosphate; Water; cis-Vaccenoyl-CoA

Reactions and transport
1. NADH + Dihydroxyacetone phosphate + Hydrogen Ion => NAD + Glycerol 3-phosphate; catalyst: Glycerol-3-phosphate dehydrogenase [NAD(+)], cytoplasmic (Gpd1l)
2. Glycerol 3-phosphate + cis-Vaccenoyl-CoA => Coenzyme A + LPA(18:1(11Z)/0:0); catalyst: Glycerol-3-phosphate acyltransferase 2, mitochondrial (Gpat2)
3. Clupanodonoyl-CoA + LPA(18:1(11Z)/0:0) => Coenzyme A + PA(18:1(11Z)/22:5(7Z,10Z,13Z,16Z,19Z)); catalyst: 1-acylglycerol-3-phosphate O-acyltransferase 1
4. Transport: PA(18:1(11Z)/22:5(7Z,10Z,13Z,16Z,19Z)) [Mitochondrial Outer Membrane] => PA(18:1(11Z)/22:5(7Z,10Z,13Z,16Z,19Z)) [Mitochondrial Inner Membrane]
5. Cytidine triphosphate + PA(18:1(11Z)/22:5(7Z,10Z,13Z,16Z,19Z)) => CDP-DG(18:1(11Z)/22:5(7Z,10Z,13Z,16Z,19Z)) + Pyrophosphate; catalyst: Phosphatidate cytidylyltransferase (Cds2); EC 2.7.7.41
6. CDP-DG(18:1(11Z)/22:5(7Z,10Z,13Z,16Z,19Z)) + Glycerol 3-phosphate => Cytidine monophosphate + PGP(18:1(11Z)/22:5(7Z,10Z,13Z,16Z,19Z)); catalyst: CDP-diacylglycerol--glycerol-3-phosphate 3-phosphatidyltransferase (Pgs1); EC 2.7.8.5
7. Water + PGP(18:1(11Z)/22:5(7Z,10Z,13Z,16Z,19Z)) => Phosphate + PG(18:1(11Z)/22:5(7Z,10Z,13Z,16Z,19Z)); catalyst: Phosphatidylglycerophosphatase and protein-tyrosine phosphatase 1 (Ptpmt1)
8. CDP-DG(22:5(4Z,7Z,10Z,13Z,16Z)/18:1(11Z)) + PG(18:1(11Z)/22:5(7Z,10Z,13Z,16Z,19Z)) => Cytidine monophosphate + CL(18:1(11Z)/22:5(7Z,10Z,13Z,16Z,19Z)/22:5(4Z,7Z,10Z,13Z,16Z)/18:1(11Z)); catalyst: Cardiolipin synthase (CMP-forming) (Crls1)

Linked pathways
Glycolysis via Dihydroxyacetone phosphate

References
PMID 15057822, PMID 22673903, PMID 15489334, PMID 15632090